A KEGG organism pathway
Organism: Streptomyces sp. PBH53 (Prokaryotes > Bacteria > Actinomycetota > Streptomyces) (part 8 of 9)
Projected from a reference pathway through KEGG orthologs, so not all of it need apply to this organism.

## Further reactions
- Indole-3-acetaldehyde <=> Indole-3-acetate. Indole-3-acetaldehyde + NAD+ + H2O <=> Indole-3-acetate + NADH + H+ (R02678, EC 1.2.1.3). Catalysed by aldehyde dehydrogenase (NAD+): QR97_02460, QR97_05500, QR97_10305, QR97_13030, QR97_38165.
- (Indol-3-yl)acetamide <=> Indole-3-acetate. (Indol-3-yl)acetamide + H2O <=> Indole-3-acetate + Ammonia (R03096, EC 3.5.1.4). Catalysed by amidase: QR97_01690, QR97_19595, QR97_23370, QR97_34215, QR97_37865.
- 3-Indoleacetonitrile <=> Indole-3-acetate. 3-Indoleacetonitrile + 2 H2O <=> Indole-3-acetate + Ammonia (R03093, EC 3.5.5.1). Catalysed by nitrilase: QR97_38490.
- 3,4-Dihydroxyphenylacetaldehyde <=> 3,4-Dihydroxyphenylacetate. 3,4-Dihydroxyphenylacetaldehyde + NAD+ + H2O <=> 3,4-Dihydroxyphenylacetate + NADH + H+ (R03300, EC 1.2.1.5). Catalysed by aldehyde dehydrogenase (NAD(P)+): QR97_37045.
- 3,4-Dihydroxyphenylacetaldehyde <=> 3,4-Dihydroxyphenylacetate. 3,4-Dihydroxyphenylacetaldehyde + NADP+ + H2O <=> 3,4-Dihydroxyphenylacetate + NADPH + H+ (R03302, EC 1.2.1.5). Catalysed by aldehyde dehydrogenase (NAD(P)+): QR97_37045.
- L-Formylkynurenine <=> Formylanthranilate. L-Formylkynurenine + H2O <=> Formylanthranilate + L-Alanine (R03936, EC 3.7.1.3). Catalysed by kynureninase: QR97_11720.
- Anthranilate <=> L-Kynurenine. L-Kynurenine + H2O <=> Anthranilate + L-Alanine (R00987, EC 3.7.1.3). Catalysed by kynureninase: QR97_11720.
- 3-Hydroxyanthranilate <=> Cinnavalininate. 2 3-Hydroxyanthranilate + 4 Oxygen <=> Cinnavalininate + 2 Superoxide + 2 Hydrogen peroxide + 2 H+ (R02670, EC 1.11.1.21, 1.11.1.6). Catalysed by catalase: QR97_16210, QR97_18835, QR97_32070; catalase-peroxidase: QR97_18775.
- Nicotinate D-ribonucleotide <=> Nicotinate. Nicotinate D-ribonucleotide + Diphosphate + ADP + Orthophosphate <=> Nicotinate + 5-Phospho-alpha-D-ribose 1-diphosphate + ATP + H2O + H+ (R01724, EC 6.3.4.21). Catalysed by nicotinate phosphoribosyltransferase: QR97_01195.
- Nicotinate <=> Nicotinamide. Nicotinamide + H2O <=> Nicotinate + Ammonia (R01268, EC 3.5.1.19). Catalysed by nicotinamidase/pyrazinamidase: QR97_01190.
- Nicotinate D-ribonucleotide <=> Deamino-NAD+. Deamino-NAD+ + H2O <=> AMP + Nicotinate D-ribonucleotide (R03004, EC 3.6.1.22). Catalysed by NAD+ diphosphatase: QR97_21690.
- Nicotinate D-ribonucleotide <=> Nicotinate D-ribonucleoside. Nicotinate D-ribonucleotide + H2O <=> Nicotinate D-ribonucleoside + Orthophosphate (R03346, EC 3.1.3.5). Catalysed by 5'-nucleotidase: QR97_18220; 5'-nucleotidase: QR97_07220.
- Nicotinate D-ribonucleoside <=> Nicotinate. Nicotinate D-ribonucleoside + Orthophosphate <=> Nicotinate + alpha-D-Ribose 1-phosphate + H+ (R02295, EC 2.4.2.1). Catalysed by purine-nucleoside phosphorylase: QR97_05525.
- NAD+ <=> NADP+. ATP + NAD+ <=> ADP + NADP+ (R00104, EC 2.7.1.23). Catalysed by NAD+ kinase: ppnK (QR97_00615), QR97_28965.
- NAD+ <=> Nicotinamide. NAD+ + Histone N6-acetyl-L-lysine + H2O <=> Nicotinamide + Histone-L-lysine + O-Acetyl-ADP-ribose + H+ (R10633, EC 2.3.1.286). Catalysed by NAD-dependent protein deacetylase/lipoamidase: QR97_30565.
- NAD+ <=> Nicotinamide. NAD+ + Protein N6-acetyl-L-lysine + H2O <=> Nicotinamide + Protein lysine + O-Acetyl-ADP-ribose + H+ (R10634, EC 2.3.1.286). Catalysed by NAD-dependent protein deacetylase/lipoamidase: QR97_30565.
- dGDP <=> dGTP. dGTP + Pyruvate <=> dGDP + Phosphoenolpyruvate (R01858, EC 2.7.1.40). Catalysed by pyruvate kinase: QR97_08540, QR97_27360.
- dGDP <=> dGMP. ATP + dGMP <=> ADP + dGDP (R02090, EC 2.7.4.8). Catalysed by guanylate kinase: QR97_29795.
- dCDP <=> dCMP. ATP + dCMP <=> ADP + dCDP (R01665, EC 2.7.4.25). Catalysed by CMP/dCMP kinase: QR97_10600.
- 4-Methyl-2-oxopentanoate <=> L-Leucine. L-Leucine + H2O + NAD+ <=> 4-Methyl-2-oxopentanoate + Ammonia + NADH + H+ (R01088, EC 1.4.1.9). Catalysed by leucine dehydrogenase: QR97_36800.
- Links Enzyme N6-(lipoyl)lysine + 4-Methyl-2-oxopentanoate and [Dihydrolipoyllysine-residue (2-methylpropanoyl)transferase] S-(3-methylbutanoyl)dihydrolipoyllysine. 4-Methyl-2-oxopentanoate + Enzyme N6-(lipoyl)lysine <=> [Dihydrolipoyllysine-residue (2-methylpropanoyl)transferase] S-(3-methylbutanoyl)dihydrolipoyllysine + CO2 (R01702, EC 1.2.4.4). Catalysed by 2-oxoisovalerate dehydrogenase E1 component subunit alpha: QR97_10780, QR97_10840; 2-oxoisovalerate dehydrogenase E1 component subunit beta: QR97_10785, QR97_10845.
- 1,4-beta-D-Mannan <=> D-Mannose. 1,4-beta-D-Mannan + (n-1) H2O <=> n D-Mannose (R01332, EC 3.2.1.78). Catalysed by mannan endo-1,4-beta-mannosidase: QR97_21190.
- GDP-mannose <=> GDP-L-gulose (R07672, EC 5.1.3.18). Catalysed by GDP-D-mannose 3', 5'-epimerase: QR97_38985.
- GDP-L-gulose <=> GDP-L-galactose (R07673, EC 5.1.3.-). Catalysed by GDP-D-mannose 3', 5'-epimerase: QR97_38985.
- L-Alanine <=> Pyruvate. L-Alanine + NAD+ + H2O <=> Pyruvate + Ammonia + NADH + H+ (R00396, EC 1.4.1.1). Catalysed by alanine dehydrogenase: QR97_10660.
- L-Alanine <=> D-Alanine (R00401, EC 5.1.1.1). Catalysed by alanine racemase: QR97_05780, QR97_14850.
- Formate <=> CO2. Formate + NAD+ <=> H+ + CO2 + NADH (R00519, EC 1.17.1.9). Catalysed by formate dehydrogenase major subunit: QR97_36315; formate dehydrogenase iron-sulfur subunit: QR97_36255; formate dehydrogenase subunit gamma: QR97_10165, QR97_25970.
- Formyl-CoA + Oxalate <=> Oxalyl-CoA + Formate. Formyl-CoA + Oxalate <=> Formate + Oxalyl-CoA (R07290, EC 2.8.3.16). Catalysed by formyl-CoA transferase: QR97_13855.
- L-Citrulline <=> L-Arginine. L-Arginine + H2O <=> L-Citrulline + Ammonia (R00552, EC 3.5.3.6). Catalysed by arginine deiminase: QR97_21070.
- 4-Guanidinobutanamide <=> 4-Guanidinobutanoate. 4-Guanidinobutanamide + H2O <=> 4-Guanidinobutanoate + Ammonia (R03180, EC 3.5.1.4). Catalysed by amidase: QR97_01690, QR97_19595, QR97_23370, QR97_34215, QR97_37865.
- D-Arginine <=> 5-Guanidino-2-oxopentanoate. D-Arginine + H2O + Oxygen <=> 5-Guanidino-2-oxopentanoate + Ammonia + Hydrogen peroxide (R02923, EC 1.4.3.3). Catalysed by D-amino-acid oxidase: QR97_18110, QR97_18975.
- Indole <=> L-Tryptophan. L-Serine + Indole <=> L-Tryptophan + H2O (R00674, EC 4.2.1.20). Catalysed by tryptophan synthase alpha chain: QR97_26510; tryptophan synthase beta chain: QR97_26505.
- Pyridoxal phosphate <=> Pyridoxamine phosphate. Pyridoxamine phosphate + H2O + Oxygen <=> Pyridoxal phosphate + Ammonia + Hydrogen peroxide (R00277, EC 1.4.3.5). Catalysed by pyridoxamine 5'-phosphate oxidase: QR97_15085, QR97_15255.
- D-Gluconic acid <=> 6-Phospho-D-gluconate. ATP + D-Gluconic acid <=> ADP + 6-Phospho-D-gluconate (R01737, EC 2.7.1.12). Catalysed by gluconokinase: QR97_10155.
- O-Phospho-L-serine <=> L-Cysteine. O-Phospho-L-serine + Hydrogen sulfide <=> L-Cysteine + Orthophosphate (R07274, EC 2.5.1.47). Catalysed by cysteine synthase: QR97_32415.
- O-Phospho-L-serine <=> S-Sulfo-L-cysteine. O-Phospho-L-serine + Thiosulfate <=> S-Sulfo-L-cysteine + Orthophosphate (R12092, EC 2.8.5.1). Catalysed by S-sulfo-L-cysteine synthase (3-phospho-L-serine-dependent): QR97_12235.
- 3-Hydroxy-9,10-secoandrosta-1,3,5(10)-triene-9,17-dione <=> 3,4-Dihydroxy-9,10-secoandrosta-1,3,5(10)-triene-9,17-dione. 3-Hydroxy-9,10-secoandrosta-1,3,5(10)-triene-9,17-dione + Reduced FMN + Oxygen <=> 3,4-Dihydroxy-9,10-secoandrosta-1,3,5(10)-triene-9,17-dione + FMN + H2O (R09819, EC 1.14.14.12). Catalysed by 3-hydroxy-9,10-secoandrosta-1,3,5(10)-triene-9,17-dione monooxygenase reductase component: QR97_15115.
- 3-[(3aS,4S,7aS)-7a-Methyl-1,5-dioxo-octahydro-1H-inden-4-yl]propanoate <=> 3-[(3aS,4S,7aS)-7a-Methyl-1,5-dioxo-octahydro-1H-inden-4-yl]propanoyl-CoA. ATP + 3-[(3aS,4S,7aS)-7a-Methyl-1,5-dioxo-octahydro-1H-inden-4-yl]propanoate + CoA <=> AMP + Diphosphate + 3-[(3aS,4S,7aS)-7a-Methyl-1,5-dioxo-octahydro-1H-inden-4-yl]propanoyl-CoA (R10769, EC 6.2.1.41). Catalysed by HIP---CoA ligase: QR97_15015.
- Thymine <=> Thymidine. Thymidine + Orthophosphate <=> Thymine + 2-Deoxy-D-ribose 1-phosphate (R01570, EC 2.4.2.4). Catalysed by thymidine phosphorylase: QR97_14500.
- Thymidine <=> dTMP. ATP + Thymidine <=> ADP + dTMP (R01567, EC 2.7.1.21). Catalysed by thymidine kinase: QR97_23705.
- dTTP <=> dTMP. dTTP + H2O <=> dTMP + Diphosphate (R11323, EC 3.6.1.-). Catalysed by nucleoside triphosphate pyrophosphatase: QR97_05560.
- Thymidine <=> dTMP. dTMP + H2O <=> Thymidine + Orthophosphate (R01569, EC 3.1.3.5). Catalysed by 5'-nucleotidase: QR97_18220; 5'-nucleotidase: QR97_07220.
- 7,8-Diaminononanoate <=> 8-Amino-7-(carboxyamino)nonanoate. 7,8-Diaminononanoate + CO2 <=> 8-Amino-7-(carboxyamino)nonanoate (R12933, EC 6.3.3.3). Catalysed by dethiobiotin synthetase: QR97_20090.
- 3-Hydroxypimeloyl-CoA <=> 3-Oxopimeloyl-CoA. 3-Hydroxypimeloyl-CoA + NAD+ <=> 3-Oxopimeloyl-CoA + NADH + H+ (R05305, EC 1.1.1.35). Catalysed by 3-hydroxyacyl-CoA dehydrogenase / enoyl-CoA hydratase / 3-hydroxybutyryl-CoA epimerase: QR97_18075.
- 3-Oxopimeloyl-CoA <=> Glutaryl-CoA. 3-Oxopimeloyl-CoA + CoA <=> Glutaryl-CoA + Acetyl-CoA (R05586, EC 2.3.1.16). Catalysed by acetyl-CoA acyltransferase: QR97_05445, QR97_22425, QR97_25295, QR97_26600.
- Biotin <=> Biotinyl-5'-AMP. ATP + Biotin <=> Diphosphate + Biotinyl-5'-AMP (R01074, EC 6.3.4.15). Catalysed by BirA family transcriptional regulator, biotin operon repressor / biotin---[acetyl-CoA-carboxylase] ligase: QR97_05575.
- Biotinyl-5'-AMP <=> Holo-[carboxylase]. Biotinyl-5'-AMP + Apo-[carboxylase] <=> AMP + Holo-[carboxylase] (R05145, EC 6.3.4.15). Catalysed by BirA family transcriptional regulator, biotin operon repressor / biotin---[acetyl-CoA-carboxylase] ligase: QR97_05575.
- (S)-Allantoin <=> (R)(-)-Allantoin (R03925, EC 5.1.99.3). Catalysed by allantoin racemase: QR97_27195.
- Urea <=> HCO3-. Urea + 2 H2O <=> HCO3- + 2 Ammonia (R13420, EC 3.5.1.5). Catalysed by urease subunit alpha: QR97_09185, ureC (QR97_20165); urease subunit beta: QR97_20160; urease subunit gamma: ureA (QR97_20155); urease subunit gamma/beta: QR97_09180.
- HCO3- <=> CO2. HCO3- + H+ <=> CO2 + H2O (R10092, EC 4.2.1.1). Catalysed by carbonic anhydrase: QR97_16605, QR97_19995, QR97_22570, QR97_27780.
- ADP-glucose <=> alpha-Maltose 1-phosphate. ADP-glucose + D-Glucose 1-phosphate <=> ADP + alpha-Maltose 1-phosphate (R11530, EC 2.4.1.342). Catalysed by alpha-maltose-1-phosphate synthase: QR97_37840.
- alpha-Maltose 1-phosphate <=> Amylose. alpha-Maltose 1-phosphate + Amylose(n) <=> Orthophosphate + Amylose(n+2) (R09994, EC 2.4.99.16). Catalysed by starch synthase (maltosyl-transferring): QR97_08660.
- Starch <=> Dextrin. Starch <=> Dextrin + Maltose (R02112, EC 3.2.1.1). Catalysed by alpha-amylase: QR97_03070, QR97_39515; maltose alpha-D-glucosyltransferase / alpha-amylase: QR97_08655.
- Maltodextrin <=> Maltose. Maltodextrin + H2O <=> Maltose (R11262, EC 3.2.1.1). Catalysed by alpha-amylase: QR97_03070, QR97_39515; maltose alpha-D-glucosyltransferase / alpha-amylase: QR97_08655.
- Maltose <=> D-Glucose. Maltose + H2O <=> 2 D-Glucose (R00028, EC 3.2.1.20). Catalysed by alpha-glucosidase: QR97_03075, QR97_11100, QR97_13505, QR97_26880, QR97_30230.
- Maltose <=> alpha,alpha-Trehalose (R01557, EC 5.4.99.16). Catalysed by maltose alpha-D-glucosyltransferase / alpha-amylase: QR97_08655.
- Maltose <=> alpha-Maltose 1-phosphate. ATP + Maltose <=> ADP + alpha-Maltose 1-phosphate (R09945, EC 2.7.1.175). Catalysed by maltokinase: QR97_08650, QR97_35855.
- S-Adenosyl-L-homocysteine <=> S-Inosyl-L-homocysteine. S-Adenosyl-L-homocysteine + H2O <=> S-Inosyl-L-homocysteine + Ammonia (R00193, EC 3.5.4.28). Catalysed by 5-methylthioadenosine/S-adenosylhomocysteine deaminase: QR97_27160.
- Tetrahydrobiopterin <=> 4a-Hydroxytetrahydrobiopterin. L-Phenylalanine + Tetrahydrobiopterin + Oxygen <=> L-Tyrosine + 4a-Hydroxytetrahydrobiopterin (R07211, EC 1.14.16.1). Catalysed by phenylalanine-4-hydroxylase: QR97_11920.
- 4a-Hydroxytetrahydrobiopterin <=> Dihydrobiopterin. 4a-Hydroxytetrahydrobiopterin <=> Dihydrobiopterin + H2O (R04734, EC 4.2.1.96). Catalysed by 4a-hydroxytetrahydrobiopterin dehydratase: QR97_14020.
- Naringenin <=> Naringenin 7-O-beta-D-glucoside. Naringenin 7-O-beta-D-glucoside + H2O <=> Naringenin + beta-D-Glucose (R13081, EC 3.2.1.21). Catalysed by beta-glucosidase: QR97_05165, QR97_26730, QR97_36855; beta-glucosidase: QR97_07040, QR97_07975, QR97_13810, QR97_37665.
- Tyramine <=> 4-Hydroxyphenylacetaldehyde. Tyramine + H2O + Oxygen <=> 4-Hydroxyphenylacetaldehyde + Ammonia + Hydrogen peroxide (R02382, EC 1.4.3.21). Catalysed by primary-amine oxidase: QR97_22815.
- L-2,4-Diaminobutanoate <=> 1,3-Diaminopropane. L-2,4-Diaminobutanoate <=> 1,3-Diaminopropane + CO2 (R07650, EC 4.1.1.86). Catalysed by L-2,4-diaminobutyrate decarboxylase: QR97_06945, QR97_27375.
- 1,3-Diaminopropane <=> 3-Aminopropanal. 1,3-Diaminopropane + Oxygen + H2O <=> 3-Aminopropanal + Ammonia + Hydrogen peroxide (R03139, EC 1.4.3.21). Catalysed by primary-amine oxidase: QR97_22815.
- Ectoine <=> 5-Hydroxyectoine. Ectoine + 2-Oxoglutarate + Oxygen <=> 5-Hydroxyectoine + Succinate + CO2 (R08050, EC 1.14.11.55). Catalysed by ectoine hydroxylase: QR97_07540, QR97_25210, QR97_38605.
- (S)-4-Hydroxymandelonitrile <=> Dhurrin. Dhurrin + H2O <=> (S)-4-Hydroxymandelonitrile + beta-D-Glucose (R10035, EC 3.2.1.21). Catalysed by beta-glucosidase: QR97_05165, QR97_26730, QR97_36855; beta-glucosidase: QR97_07040, QR97_07975, QR97_13810, QR97_37665.
- N-Acylsphingosine <=> Glucosylceramide. Glucosylceramide + H2O <=> D-Glucose + N-Acylsphingosine (R01498, EC 3.2.1.45). Catalysed by glucosylceramidase: QR97_09225.
- Galactosylceramide <=> GM4. Galactosylceramide + N-Acetylneuraminate <=> GM4 + H2O (R04018, EC 3.2.1.18). Catalysed by sialidase-1: QR97_03235, QR97_07950, QR97_13920.
- Reduced FMN <=> FMN. Reduced FMN + NADP+ <=> FMN + NADPH + H+ (R05706, EC 1.5.1.38). Catalysed by FMN reductase: QR97_00365, QR97_33760.
- Reduced FMN <=> Prenylated FMNH2. Dimethylallyl phosphate + Reduced FMN <=> Prenylated FMNH2 + Orthophosphate (R11225, EC 2.5.1.129). Catalysed by flavin prenyltransferase: QR97_17540.
- S-(Hydroxymethyl)glutathione <=> S-Formylglutathione. S-(Hydroxymethyl)glutathione + NAD+ <=> S-Formylglutathione + NADH + H+ (R06983, EC 1.1.1.284). Catalysed by S-(hydroxymethyl)glutathione dehydrogenase / alcohol dehydrogenase: QR97_02380, QR97_10300.
- D-Galacturonate <=> D-Galactaro-1,5-lactone. D-Galacturonate + NAD+ <=> D-Galactaro-1,5-lactone + NADH + H+ (R10841, EC 1.1.1.203). Catalysed by uronate dehydrogenase: QR97_27690.
- Dopamine <=> 3,4-Dihydroxyphenylacetaldehyde. Dopamine + H2O + Oxygen <=> 3,4-Dihydroxyphenylacetaldehyde + Ammonia + Hydrogen peroxide (R04300, EC 1.4.3.21). Catalysed by primary-amine oxidase: QR97_22815.
- Dopamine <=> 3-Methoxytyramine. S-Adenosyl-L-methionine + Dopamine <=> S-Adenosyl-L-homocysteine + 3-Methoxytyramine (R04301, EC 2.1.1.6). Catalysed by catechol O-methyltransferase: QR97_05425.
- 3-Methoxy-4-hydroxyphenylacetaldehyde <=> Homovanillate. 3-Methoxy-4-hydroxyphenylacetaldehyde + NAD+ + H2O <=> Homovanillate + NADH + H+ (R04888, EC 1.2.1.5). Catalysed by aldehyde dehydrogenase (NAD(P)+): QR97_37045.
- Homovanillate <=> 3,4-Dihydroxyphenylacetate. S-Adenosyl-L-methionine + 3,4-Dihydroxyphenylacetate <=> S-Adenosyl-L-homocysteine + Homovanillate (R03304, EC 2.1.1.6). Catalysed by catechol O-methyltransferase: QR97_05425.
- 3-Methoxy-4-hydroxyphenylacetaldehyde <=> Homovanillate. 3-Methoxy-4-hydroxyphenylacetaldehyde + NADP+ + H2O <=> Homovanillate + NADPH + H+ (R04889, EC 1.2.1.5). Catalysed by aldehyde dehydrogenase (NAD(P)+): QR97_37045.
- 5-Oxoproline <=> L-Glutamate. ATP + 5-Oxoproline + 2 H2O <=> ADP + Orthophosphate + L-Glutamate (R00251, EC 3.5.2.9). Catalysed by 5-oxoprolinase (ATP-hydrolysing): QR97_30200; 5-oxoprolinase (ATP-hydrolysing) subunit A: QR97_30090.
- Propanoate <=> Propanoyl-CoA. ATP + Propanoate + CoA <=> ADP + Orthophosphate + Propanoyl-CoA (R00920, EC 6.2.1.13). Catalysed by acetate---CoA ligase (ADP-forming): QR97_15105.
- Propanoate <=> Propanoyl-CoA. ATP + Propanoate + CoA <=> AMP + Diphosphate + Propanoyl-CoA (R00925, EC 6.2.1.1). Catalysed by acetyl-CoA synthetase: QR97_16600, QR97_27510.
- Propanoate <=> Propanoyl phosphate. ATP + Propanoate <=> ADP + Propanoyl phosphate (R01353, EC 2.7.2.1). Catalysed by acetate kinase: QR97_08545.
- D-Tagatose 6-phosphate <=> D-Tagatose 1,6-bisphosphate. D-Tagatose 6-phosphate + ATP <=> D-Tagatose 1,6-bisphosphate + ADP (R03236, EC 2.7.1.11). Catalysed by ATP-dependent phosphofructokinase / diphosphate-dependent phosphofructokinase: QR97_08555, QR97_20240, QR97_29085.
- myo-Inositol 4-phosphate <=> myo-Inositol. myo-Inositol 4-phosphate + H2O <=> myo-Inositol + Orthophosphate (R01186, EC 3.1.3.25). Catalysed by myo-inositol-1(or 4)-monophosphatase: QR97_23665.
- Glycerone <=> Glycerone phosphate. Phosphoenolpyruvate + Glycerone <=> Pyruvate + Glycerone phosphate (R01012, EC 2.7.1.121). Catalysed by phosphoenolpyruvate---glycerone phosphotransferase subunit DhaK: QR97_28615; phosphoenolpyruvate---glycerone phosphotransferase subunit DhaL: QR97_28620; phosphoenolpyruvate---glycerone phosphotransferase subunit DhaM: QR97_28625.
- Agmatine <=> N-Carbamoylputrescine. Agmatine + H2O <=> N-Carbamoylputrescine + Ammonia (R01416, EC 3.5.3.12). Catalysed by agmatine deiminase: QR97_09190.
- 4-Aminobutyraldehyde <=> 4-Aminobutanoate. 4-Aminobutyraldehyde + NADP+ + H2O <=> 4-Aminobutanoate + NADPH + H+ (R01986, EC 1.2.1.3). Catalysed by aldehyde dehydrogenase (NAD+): QR97_02460, QR97_05500, QR97_10305, QR97_13030, QR97_38165.
- 4-Aminobutyraldehyde <=> 4-Aminobutanoate. 4-Aminobutyraldehyde + NAD+ + H2O <=> 4-Aminobutanoate + NADH + H+ (R02549, EC 1.2.1.3). Catalysed by aldehyde dehydrogenase (NAD+): QR97_02460, QR97_05500, QR97_10305, QR97_13030, QR97_38165.
- N-Methylputrescine <=> 1-Methylpyrrolinium. N-Methylputrescine + Oxygen + H+ <=> 1-Methylpyrrolinium + Hydrogen peroxide + Ammonia (R04027, EC 1.4.3.21). Catalysed by primary-amine oxidase: QR97_22815.
- Putrescine <=> 4-Aminobutyraldehyde. Putrescine + 2-Oxoglutarate <=> 4-Aminobutyraldehyde + L-Glutamate (R01155, EC 2.6.1.82). Catalysed by putrescine aminotransferase: QR97_10075.
- L-Adrenaline <=> L-Metanephrine. S-Adenosyl-L-methionine + L-Adrenaline <=> S-Adenosyl-L-homocysteine + L-Metanephrine (R02920, EC 2.1.1.6). Catalysed by catechol O-methyltransferase: QR97_05425.
- 3-Methoxy-4-hydroxyphenylglycolaldehyde <=> 3-Methoxy-4-hydroxymandelate. 3-Methoxy-4-hydroxyphenylglycolaldehyde + NAD+ + H2O <=> 3-Methoxy-4-hydroxymandelate + NADH + H+ (R04891, EC 1.2.1.5). Catalysed by aldehyde dehydrogenase (NAD(P)+): QR97_37045.
- 3-Methoxy-4-hydroxyphenylglycolaldehyde <=> 3-Methoxy-4-hydroxymandelate. 3-Methoxy-4-hydroxyphenylglycolaldehyde + NADP+ + H2O <=> 3-Methoxy-4-hydroxymandelate + NADPH + H+ (R04892, EC 1.2.1.5). Catalysed by aldehyde dehydrogenase (NAD(P)+): QR97_37045.
- 3,4-Dihydroxymandelaldehyde <=> 3,4-Dihydroxyphenylethyleneglycol. 3,4-Dihydroxyphenylethyleneglycol + NAD+ <=> 3,4-Dihydroxymandelaldehyde + NADH + H+ (R04880, EC 1.1.1.1). Catalysed by S-(hydroxymethyl)glutathione dehydrogenase / alcohol dehydrogenase: QR97_02380, QR97_10300; alcohol dehydrogenase, propanol-preferring: QR97_06710.
- 3,4-Dihydroxyphenylethyleneglycol <=> 3-Methoxy-4-hydroxyphenylethyleneglycol. S-Adenosyl-L-methionine + 3,4-Dihydroxyphenylethyleneglycol <=> S-Adenosyl-L-homocysteine + 3-Methoxy-4-hydroxyphenylethyleneglycol (R04881, EC 2.1.1.6). Catalysed by catechol O-methyltransferase: QR97_05425.
- 3,4-Dihydroxymandelaldehyde <=> 3,4-Dihydroxymandelate. 3,4-Dihydroxymandelaldehyde + NAD+ + H2O <=> 3,4-Dihydroxymandelate + NADH + H+ (R04882, EC 1.2.1.5). Catalysed by aldehyde dehydrogenase (NAD(P)+): QR97_37045.
- 3,4-Dihydroxymandelate <=> 3-Methoxy-4-hydroxymandelate. S-Adenosyl-L-methionine + 3,4-Dihydroxymandelate <=> S-Adenosyl-L-homocysteine + 3-Methoxy-4-hydroxymandelate (R04887, EC 2.1.1.6). Catalysed by catechol O-methyltransferase: QR97_05425.
- 3,4-Dihydroxymandelaldehyde <=> 3,4-Dihydroxymandelate. 3,4-Dihydroxymandelaldehyde + NADP+ + H2O <=> 3,4-Dihydroxymandelate + NADPH + H+ (R04883, EC 1.2.1.5). Catalysed by aldehyde dehydrogenase (NAD(P)+): QR97_37045.
- L-Noradrenaline <=> L-Normetanephrine. S-Adenosyl-L-methionine + L-Noradrenaline <=> S-Adenosyl-L-homocysteine + L-Normetanephrine (R02534, EC 2.1.1.6). Catalysed by catechol O-methyltransferase: QR97_05425.
- Creatinine <=> N-Methylhydantoin. Creatinine + H2O <=> N-Methylhydantoin + Ammonia (R02922, EC 3.5.4.21). Catalysed by cytosine/creatinine deaminase: QR97_06185.
- N-Methylhydantoin <=> N-Carbamoylsarcosine. ATP + N-Methylhydantoin + 2 H2O <=> ADP + Orthophosphate + N-Carbamoylsarcosine (R03187, EC 3.5.2.14). Catalysed by N-methylhydantoinase A: QR97_25710; N-methylhydantoinase B: QR97_25705.
- L-Glutamate 5-semialdehyde <=> L-Glutamate. L-Glutamate 5-semialdehyde + NAD+ + H2O <=> L-Glutamate + NADH + H+ (R00245, EC 1.2.1.88). Catalysed by 1-pyrroline-5-carboxylate dehydrogenase: QR97_09140.
- Arabinan <=> L-Arabinose. Arabinan + H2O <=> Arabinan + L-Arabinose (R01762, EC 3.2.1.55). Catalysed by alpha-L-arabinofuranosidase: QR97_05030.
- Lactose <=> alpha-D-Glucose + D-Galactose. Lactose + H2O <=> alpha-D-Glucose + D-Galactose (R01678, EC 3.2.1.23). Catalysed by beta-galactosidase: QR97_23130, QR97_35605.
- Raffinose <=> Sucrose. Raffinose + H2O <=> D-Galactose + Sucrose (R01103, EC 3.2.1.22). Catalysed by alpha-galactosidase: QR97_14730, QR97_19620, QR97_23530, QR97_32570.
- Raffinose <=> Melibiose. Raffinose + H2O <=> Melibiose + D-Fructose (R02410, EC 3.2.1.26). Catalysed by beta-fructofuranosidase: QR97_35100.
- Melibiose <=> D-Glucose. Melibiose + H2O <=> D-Galactose + D-Glucose (R01101, EC 3.2.1.22). Catalysed by alpha-galactosidase: QR97_14730, QR97_19620, QR97_23530, QR97_32570.
- Stachyose <=> D-Gal alpha 1->6D-Gal alpha 1->6D-Glucose. Stachyose + H2O <=> D-Gal alpha 1->6D-Gal alpha 1->6D-Glucose + D-Fructose (R03635, EC 3.2.1.26). Catalysed by beta-fructofuranosidase: QR97_35100.
- D-Gal alpha 1->6D-Gal alpha 1->6D-Glucose <=> D-Galactose. D-Gal alpha 1->6D-Gal alpha 1->6D-Glucose + H2O <=> D-Galactose + Melibiose (R05549, EC 3.2.1.22). Catalysed by alpha-galactosidase: QR97_14730, QR97_19620, QR97_23530, QR97_32570.
- Raffinose <=> Stachyose. Stachyose + H2O <=> Raffinose + D-Galactose (R03634, EC 3.2.1.22). Catalysed by alpha-galactosidase: QR97_14730, QR97_19620, QR97_23530, QR97_32570.
- sn-Glycerol 3-phosphate <=> Glycerol. sn-Glycerol 3-phosphate + H2O <=> Glycerol + Orthophosphate (R00841, EC 3.1.3.21). Catalysed by glycerol-1-phosphatase: QR97_00650, QR97_07585.
- sn-Glycerol 3-phosphate <=> Glycerone phosphate. sn-Glycerol 3-phosphate + NAD+ <=> Glycerone phosphate + NADH + H+ (R00842, EC 1.1.1.94). Catalysed by glycerol-3-phosphate dehydrogenase (NAD(P)+): QR97_09410.
- sn-Glycerol 3-phosphate <=> Glycerone phosphate. sn-Glycerol 3-phosphate + NADP+ <=> Glycerone phosphate + NADPH + H+ (R00844, EC 1.1.1.94). Catalysed by glycerol-3-phosphate dehydrogenase (NAD(P)+): QR97_09410.
- sn-Glycerol 3-phosphate <=> Glycerol. ATP + Glycerol <=> ADP + sn-Glycerol 3-phosphate (R00847, EC 2.7.1.30). Catalysed by glycerol kinase: glpK (QR97_21270), glpK (QR97_35040).
- sn-Glycerol 3-phosphate <=> Glycerone phosphate. sn-Glycerol 3-phosphate + FAD <=> Glycerone phosphate + FADH2 (R00848, EC 1.1.5.3). Catalysed by glycerol-3-phosphate dehydrogenase: QR97_05625, QR97_21265, QR97_34490, QR97_37410.
- Acylglycerone phosphate <=> O-Alkylglycerone phosphate. Acylglycerone phosphate + Long-chain alcohol <=> O-Alkylglycerone phosphate + Long-chain acid anion (R04311, EC 2.5.1.26). Catalysed by alkyldihydroxyacetonephosphate synthase: QR97_37400.
- N-Acetyl-D-glucosamine 6-phosphate <=> D-Glucosamine 6-phosphate. N-Acetyl-D-glucosamine 6-phosphate + H2O <=> D-Glucosamine 6-phosphate + Acetate (R02059, EC 3.5.1.25). Catalysed by N-acetylglucosamine-6-phosphate deacetylase: QR97_15670, QR97_33825.
- N-Acetyl-D-glucosamine 6-phosphate <=> N-Acetylmuramic acid 6-phosphate. (R)-Lactate + N-Acetyl-D-glucosamine 6-phosphate <=> N-Acetylmuramic acid 6-phosphate + H2O (R08555, EC 4.2.1.126). Catalysed by N-acetylmuramic acid 6-phosphate etherase: QR97_15600.
- cis-4-Hydroxy-D-proline <=> 1-Pyrroline-4-hydroxy-2-carboxylate. cis-4-Hydroxy-D-proline + Oxygen <=> 1-Pyrroline-4-hydroxy-2-carboxylate + Hydrogen peroxide (R04221, EC 1.4.3.3). Catalysed by D-amino-acid oxidase: QR97_18110, QR97_18975.
- 3-(Methylthio)propanoate <=> 1,2-Dihydroxy-5-(methylthio)pent-1-en-3-one. 1,2-Dihydroxy-5-(methylthio)pent-1-en-3-one + Oxygen <=> 3-(Methylthio)propanoate + Formate + CO (R07363, EC 1.13.11.53). Catalysed by 1,2-dihydroxy-3-keto-5-methylthiopentene dioxygenase: QR97_30255.
- 1-Aminocyclopropane-1-carboxylate <=> 2-Oxobutanoate. 1-Aminocyclopropane-1-carboxylate + H2O <=> 2-Oxobutanoate + Ammonia (R00997, EC 3.5.99.7). Catalysed by 1-aminocyclopropane-1-carboxylate deaminase: QR97_27650.
- Phytic acid <=> D-myo-Inositol 1,2,4,5,6-pentakisphosphate. Phytic acid + H2O <=> D-myo-Inositol 1,2,4,5,6-pentakisphosphate + Orthophosphate (R03371, EC 3.1.3.8). Catalysed by 3-phytase: QR97_31180.
- Lactosylceramide <=> Globotriaosylceramide. H2O + Globotriaosylceramide <=> D-Galactose + Lactosylceramide (R05961, EC 3.2.1.22). Catalysed by alpha-galactosidase: QR97_14730, QR97_19620, QR97_23530, QR97_32570.
- Globotriaosylceramide <=> Globoside. H2O + Globoside <=> N-Acetyl-D-galactosamine + Globotriaosylceramide (R05963, EC 3.2.1.52). Catalysed by hexosaminidase: QR97_06965, QR97_14350, QR97_17455.
- GM3 <=> GM2. GM2 + H2O <=> GM3 + N-Acetyl-D-galactosamine (R06004, EC 3.2.1.52). Catalysed by hexosaminidase: QR97_06965, QR97_14350, QR97_17455.
- Pectate <=> 4-(4-Deoxy-alpha-D-gluc-4-enuronosyl)-D-galacturonate. Pectate <=> 4-(4-Deoxy-alpha-D-gluc-4-enuronosyl)-D-galacturonate + Pectate (R02361, EC 4.2.2.2). Catalysed by pectate lyase: QR97_10990, QR97_20900, QR97_25105; pectate lyase: QR97_20895.
- CDP-diacylglycerol <=> Phosphatidylglycerophosphate. CDP-diacylglycerol + sn-Glycerol 3-phosphate <=> CMP + Phosphatidylglycerophosphate (R01801, EC 2.7.8.5). Catalysed by CDP-diacylglycerol---glycerol-3-phosphate 3-phosphatidyltransferase: QR97_00715.
- CDP-diacylglycerol + Phosphatidylglycerol <=> Cardiolipin. Phosphatidylglycerol + CDP-diacylglycerol <=> Cardiolipin + CMP (R02030, EC 2.7.8.41). Catalysed by cardiolipin synthase (CMP-forming): QR97_30880.
- D-Glucose 6-phosphate <=> D-Glucose. ATP + D-Glucose <=> ADP + D-Glucose 6-phosphate (R00299, EC 2.7.1.2). Catalysed by glucokinase: QR97_15665, QR97_29120, QR97_32320, QR97_32585.
- D-Glucose 6-phosphate <=> D-Fructose 6-phosphate (R00771, EC 5.3.1.9). Catalysed by glucose-6-phosphate isomerase: QR97_13665, QR97_26910.
- D-Glucose 6-phosphate <=> 1D-myo-Inositol 3-phosphate (R07324, EC 5.5.1.4). Catalysed by myo-inositol-1-phosphate synthase: QR97_04185.
- D-Ornithine <=> 5-Amino-2-oxopentanoic acid. D-Ornithine + H2O + Oxygen <=> 5-Amino-2-oxopentanoic acid + Ammonia + Hydrogen peroxide (R02457, EC 1.4.3.3). Catalysed by D-amino-acid oxidase: QR97_18110, QR97_18975.
- D-Ornithine <=> D-Arginine. D-Arginine + H2O <=> D-Ornithine + Urea (R02458, EC 3.5.3.10). Catalysed by guanidinobutyrase / D-arginase: QR97_06870.
- Lactosylceramide <=> Glucosylceramide. Lactosylceramide + H2O <=> Glucosylceramide + D-Galactose (R03355, EC 3.2.1.23). Catalysed by beta-galactosidase: QR97_23130, QR97_35605.
- Lactosylceramide sulfate <=> Gangliotriaosylceramide-II3 sulfate. Gangliotriaosylceramide-II3 sulfate + H2O <=> Lactosylceramide sulfate + N-Acetyl-D-galactosamine (R12963, EC 3.2.1.52). Catalysed by hexosaminidase: QR97_06965, QR97_14350, QR97_17455.
- Glutathione <=> Cys-Gly. Glutathione + H2O <=> Cys-Gly + L-Glutamate (R00494, EC 3.4.19.13). Catalysed by gamma-glutamyltranspeptidase / glutathione hydrolase: QR97_19765, QR97_32820.
- Cys-Gly <=> Glycine + L-Cysteine. Cys-Gly + H2O <=> L-Cysteine + Glycine (R00899, EC 3.4.11.1, 3.4.11.2). Catalysed by leucyl aminopeptidase: QR97_02765; aminopeptidase N: QR97_24560, QR97_24640, QR97_26655.
- Glutathione <=> (5-L-Glutamyl)-L-amino acid. Glutathione + L-Amino acid <=> Cys-Gly + (5-L-Glutamyl)-L-amino acid (R01262, EC 2.3.2.2). Catalysed by gamma-glutamyltranspeptidase / glutathione hydrolase: QR97_19765, QR97_32820.
- R-S-Glutathione <=> R-S-Cysteinylglycine. R-S-Glutathione + H2O <=> R-S-Cysteinylglycine + L-Glutamate (R03916, EC 2.3.2.2). Catalysed by gamma-glutamyltranspeptidase / glutathione hydrolase: QR97_19765, QR97_32820.
- R-S-Cysteinylglycine <=> S-Substituted L-cysteine. R-S-Cysteinylglycine + H2O <=> S-Substituted L-cysteine + Glycine (R04951, EC 3.4.11.1, 3.4.11.2). Catalysed by leucyl aminopeptidase: QR97_02765; aminopeptidase N: QR97_24560, QR97_24640, QR97_26655.
- Glutathione disulfide <=> Glutathione. Hydrogen peroxide + 2 Glutathione <=> Glutathione disulfide + 2 H2O (R00274, EC 1.11.1.9). Catalysed by glutathione peroxidase: QR97_14865.
- L-Fuculose 1-phosphate <=> Glycerone phosphate. L-Fuculose 1-phosphate <=> Glycerone phosphate + (S)-Lactaldehyde (R02262, EC 4.1.2.17). Catalysed by L-fuculose-phosphate aldolase: QR97_27730.
- L-Fucose <=> L-Fucono-1,5-lactone. L-Fucose + NAD+ <=> L-Fucono-1,5-lactone + NADH + H+ (R08926, EC 1.1.1.122). Catalysed by D-threo-aldose 1-dehydrogenase: QR97_00785, QR97_37910.
- Nitroalkane <=> Nitrite. Ethylnitronate + Oxygen + Reduced FMN <=> Acetaldehyde + Nitrite + FMN + H2O (R00025, EC 1.13.12.16). Catalysed by nitronate monooxygenase: QR97_08100.
- Peptide <=> L-Proline. Peptide + H2O <=> L-Proline + Peptide (R00135, EC 3.4.11.5). Catalysed by proline iminopeptidase: QR97_18650.
- 4-Hydroxy-2-oxoglutarate <=> Glyoxylate. 4-Hydroxy-2-oxoglutarate <=> Pyruvate + Glyoxylate (R00470, EC 4.1.3.42). Catalysed by 2-dehydro-3-deoxyphosphogluconate aldolase / (4S)-4-hydroxy-2-oxoglutarate aldolase: QR97_02350.
- Nitrile <=> Ammonia. Nitrile + 2 H2O <=> Carboxylate + Ammonia (R00540, EC 3.5.5.1). Catalysed by nitrilase: QR97_38490.
- L-Asparagine <=> L-Aspartate. ATP + L-Aspartate + L-Glutamine + H2O <=> AMP + Diphosphate + L-Asparagine + L-Glutamate (R00578, EC 6.3.5.4). Catalysed by asparagine synthase (glutamine-hydrolysing): QR97_07510, QR97_12265, QR97_28315, QR97_28990, QR97_33075, QR97_34770, QR97_37775, QR97_39265.
- ITP <=> IMP. ITP + H2O <=> IMP + Diphosphate (R00720, EC 3.6.1.66). Catalysed by XTP/dITP diphosphohydrolase: QR97_01320.
- ITP <=> IDP. ATP + IDP <=> ADP + ITP (R00722, EC 2.7.4.6). Catalysed by nucleoside-diphosphate kinase: QR97_03380, QR97_12565.
- Ethanol <=> Acetaldehyde. Ethanol + NADP+ <=> Acetaldehyde + NADPH + H+ (R00746, EC 1.1.1.2). Catalysed by alcohol dehydrogenase (NADP+): QR97_16920.
- Ethanol <=> Acetaldehyde. Ethanol + NAD+ <=> Acetaldehyde + NADH + H+ (R00754, EC 1.1.1.1). Catalysed by S-(hydroxymethyl)glutathione dehydrogenase / alcohol dehydrogenase: QR97_02380, QR97_10300; alcohol dehydrogenase, propanol-preferring: QR97_06710.

Name of this pathway: Metabolic pathways - Streptomyces sp. PBH53
KEGG pathway stpb01100
